A KEGG organism pathway
Organism: Escherichia coli K-12 MG1655 (Prokaryotes > Bacteria > Enterobacteria > Escherichia)

[Reactions]
- L-Arginine <=> D-Arginine (R00567, EC 5.1.1.10). Catalysed by amino-acid racemase: ygeA (b2840).
- L-Alanine <=> D-Alanine (R00401, EC 5.1.1.1). Catalysed by alanine racemase: dadX (b1190), alr (b4053).
- D-Alanine => D-Alanyl-D-alanine. ATP + 2 D-Alanine <=> ADP + Orthophosphate + D-Alanyl-D-alanine (R01150, EC 6.3.2.4). Catalysed by D-alanine-D-alanine ligase: ddlB (b0092), ddlA (b0381).
- L-Glutamine <=> D-Glutamine (R00579, EC 5.1.1.10). Catalysed by amino-acid racemase: ygeA.
- D-Glutamine => D-Glutamate. D-Glutamine + H2O <=> D-Glutamate + Ammonia (R01579, EC 3.5.1.2). Catalysed by glutaminase: glsA (b0485), glsB (b1524).
- D-Glutamate => UDP-N-acetylmuramoyl-L-alanyl-D-glutamate. ATP + UDP-N-acetylmuramoyl-L-alanine + D-Glutamate <=> ADP + Orthophosphate + UDP-N-acetylmuramoyl-L-alanyl-D-glutamate (R02783, EC 6.3.2.9). Catalysed by UDP-N-acetylmuramoylalanine--D-glutamate ligase: murD (b0088).
- N-Acetyl-D-glutamate <=> N-Acetyl-L-glutamate (R13097, EC 5.1.1.25). Catalysed by L-Ala-D/L-Glu epimerase / N-acetyl-D-glutamate racemase: ycjG (b1325).
- L-Glutamate <=> D-Glutamate (R00260, EC 5.1.1.3). Catalysed by glutamate racemase: murI (b3967).
- L-Serine <=> D-Serine (R00589, EC 5.1.1.10). Catalysed by amino-acid racemase: ygeA.
- D-Serine <=> Pyruvate. D-Serine <=> Pyruvate + Ammonia (R00221, EC 4.3.1.18). Catalysed by D-serine dehydratase: dsdA (b2366).
- L-Ornithine <=> D-Ornithine (R00672, EC 5.1.1.10). Catalysed by amino-acid racemase: ygeA.
- D-Phenylalanine => Phenylpyruvate. D-Phenylalanine + H2O + Quinone <=> Phenylpyruvate + Ammonia + Hydroquinone (R01374, EC 1.4.5.1). Catalysed by D-amino-acid dehydrogenase: dadA (b1189).
- L-Cysteine <=> D-Cysteine (R00903, EC 5.1.1.10). Catalysed by amino-acid racemase: ygeA.
- D-Cysteine => Pyruvate. D-Cysteine + H2O <=> Hydrogen sulfide + Ammonia + Pyruvate (R01874, EC 4.4.1.15). Catalysed by D-cysteine desulfhydrase: dcyD (b1919).
- LL-2,6-Diaminoheptanedioate <=> meso-2,6-Diaminoheptanedioate (R02735, EC 5.1.1.7). Catalysed by diaminopimelate epimerase: dapF (b3809).
- meso-2,6-Diaminoheptanedioate => L-Lysine. meso-2,6-Diaminoheptanedioate <=> L-Lysine + CO2 (R00451, EC 4.1.1.20). Catalysed by diaminopimelate decarboxylase: lysA (b2838).
- L-Lysine <=> D-Lysine (R00460, EC 5.1.1.10). Catalysed by amino-acid racemase: ygeA.

[Compounds on the reference map, across all species]
Pyruvate; L-Glutamate; 2-Oxoglutarate; Oxaloacetate; Glycine; L-Alanine; L-Lysine; L-Aspartate; L-Arginine; L-Glutamine; L-Serine; L-Methionine; L-Ornithine; L-Phenylalanine; Acetaldehyde; L-Cysteine; D-Alanine; Putrescine; L-Histidine; L-Proline; Phenylpyruvate; L-Threonine; D-Glutamate; D-Aspartate; 5-Aminopentanoate; 2,5-Dioxopentanoate; D-Ornithine; N-Acetyl-L-glutamate; LL-2,6-Diaminoheptanedioate; meso-2,6-Diaminoheptanedioate; UDP-N-acetylmuramoyl-L-alanyl-D-glutamate; D-Lysine; D-Serine; D-Proline; D-Arginine; D-Cysteine; D-Glutamine; D-Threonine; D-Methionine; D-Alanyl-D-alanine; 5-Amino-2-oxopentanoic acid; Hydroxyproline; 4-Methylthio-2-oxobutanoic acid; Bacitracin; Cadaverine; D-Lombricine; 5-Oxo-D-proline; D-Phenylalanine; N-Phospho-D-lombricine; 6-Amino-2-oxohexanoate; 2-Amino-4-oxopentanoic acid; cis-4-Hydroxy-D-proline; 1-Pyrroline-2-carboxylate; 5-Guanidino-2-oxopentanoate; 5-D-Glutamyl-D-glutamyl-peptide; (2R,4S)-2,4-Diaminopentanoate; O-D-Alanyl-poly(ribitol phosphate); 1-Pyrroline-4-hydroxy-2-carboxylate; D-Alanyl-alanyl-poly(glycerolphosphate); (2R,5S)-2,5-Diaminohexanoate; N-Acetyl-D-phenylalanine; 2-Amino-5-oxohexanoate; Linatine; 2-Oxo-4-hydroxy-5-aminovalerate; Pyrrole-2-carboxylate; D-Histidine; Staphylopine; (2S)-2-Amino-4-{[(1R)-1-carboxy-2-(1H-imidazol-4-yl)ethyl]amino}butanoate; N-Acetyl-D-glutamate

This pathway is D-Amino acid metabolism - Escherichia coli K-12 MG1655.
KEGG pathway eco00470
Class: Metabolism > Metabolism of other amino acids

[Related pathways]
- Glycolysis / Gluconeogenesis; Citrate cycle (TCA cycle); Alanine, aspartate and glutamate metabolism; Glycine, serine and threonine metabolism; Cysteine and methionine metabolism; Lysine biosynthesis; Lysine degradation; Arginine and proline metabolism; Histidine metabolism; Phenylalanine metabolism; Peptidoglycan biosynthesis; Pyruvate metabolism

[References]
- Miyamoto T and Homma H. D-Amino acid metabolism in bacteria. J Biochem 170:5-13 (2021) PMID:33788945
- Ghssein G et al. Biosynthesis of a broad-spectrum nicotianamine-like metallophore in Staphylococcus aureus. Science 352:1105-9 (2016) PMID:27230378
